Cofactor and Prosthetic Group Biosynthesis in Mycoplasma conjunctivae HRC 581T
Subsystem of EMBL GEMs Mycoplasma conjunctivae HRC 581T, a genome-scale metabolic model of Mycoplasma conjunctivae HRC 581T. It holds 33 reactions and 8 genes.
The model file names no subsystems; reactions are grouped by the subsystem or pathway that their identifiers have in BiGG, VMH, KEGG or MetaCyc, so a group may be only a fragment of its pathway.

1. Dihydrofolate synthase, EC 6.3.2.17
   ATP + Dihydropteroate + L-Glutamate => ADP + 7,8-Dihydrofolate + H+ + Phosphate  (cytosol)

2. Dihydrofolate reductase, EC 1.5.1.3
   7,8-Dihydrofolate + H+ + NADPH <=> NADP+ + 5,6,7,8-Tetrahydrofolate  (cytosol)

3. Erythrose 4-phosphate dehydrogenase, EC 1.2.1.72
   D-Erythrose 4-phosphate + H2O + NAD+ <=> 4-Phospho-D-erythronate + 2 H+ + NADH  (cytosol)

4. Erythronate 4-phosphate (4per) dehydrogenase, EC 1.1.1.290
   4-Phospho-D-erythronate + NAD+ <=> H+ + NADH + 2-Oxo-3-hydroxy-4-phosphobutanoate  (cytosol)

5. O-Phospho-4-hydroxy-L-threonine:2-oxoglutarate aminotransferase, EC 2.6.1.52
   L-Glutamate + 2-Oxo-3-hydroxy-4-phosphobutanoate <=> 2-Oxoglutarate + O-Phospho-4-hydroxy-L-threonine  (cytosol)

6. Pyridoxine 5'-phosphate synthase
   1-deoxy-D-xylulose 5-phosphate + NAD+ + O-Phospho-4-hydroxy-L-threonine => CO2 + H+ + 2 H2O + NADH + Pyridoxine 5'-phosphate + Phosphate  (cytosol)

7. Pyridoxine 5'-phosphate oxidase (anaerboic
   NAD+ + Pyridoxine 5'-phosphate => H+ + NADH + Pyridoxal 5'-phosphate  (cytosol)

8. D-alanine transaminase
   D-Alanine + Pyridoxal 5'-phosphate => Pyridoxamine 5'-phosphate + Pyruvate  (cytosol)
   Genes: WP_012751773.1

9. Pyridoxamine 5'-phosphate oxidase, EC 1.4.3.5
   H2O + O2 + Pyridoxamine 5'-phosphate => Hydrogen peroxide + Ammonium + Pyridoxal 5'-phosphate  (cytosol)

10. Alanine transaminase
   L-Alanine + Pyridoxal 5'-phosphate => Pyridoxamine 5'-phosphate + Pyruvate  (cytosol)
   Genes: WP_012751773.1

11. 1-deoxy-D-xylulose 5-phosphate synthase, EC 2.2.1.7
   Glyceraldehyde 3-phosphate + H+ + Pyruvate => CO2 + 1-deoxy-D-xylulose 5-phosphate  (cytosol)

12. Pyridoxine 5-phosphate phosphatase, EC 3.1.3.74
   H2O + Pyridoxine 5'-phosphate => Phosphate + Pyridoxine  (cytosol)
   Genes: WP_012751469.1

13. Glutathione oxidoreductase, EC 1.8.1.7
   Oxidized glutathione + H+ + NADPH <=> 2 Reduced glutathione + NADP+  (cytosol)

14. GTP cyclohydrolase I, EC 3.5.4.16
   GTP + H2O => 2-Amino-4-hydroxy-6-(erythro-1,2,3-trihydroxypropyl)dihydropteridine triphosphate + Formate + H+  (cytosol)

15. Dihydroneopterin triphosphate pyrophosphatase, EC 3.6.1.67
   2-Amino-4-hydroxy-6-(erythro-1,2,3-trihydroxypropyl)dihydropteridine triphosphate + H2O => Dihydroneopterin monophosphate + H+ + Diphosphate  (cytosol)
   Genes: WP_012751905.1

16. Dihydroneopterin monophosphate dephosphorylase, EC 3.6.1.-
   Dihydroneopterin monophosphate + H2O => Dihydroneopterin + Phosphate  (cytosol)
   Genes: WP_012751905.1

17. Isopentenyl-diphosphate D-isomerase, EC 5.3.3.2
   Isopentenyl diphosphate <=> Dimethylallyl diphosphate  (cytosol)

18. Dimethylallyltranstransferase, EC 2.5.1.1
   Dimethylallyl diphosphate + Isopentenyl diphosphate => Geranyl diphosphate + Diphosphate  (cytosol)

19. Geranyltranstransferase, EC 2.5.1.10
   Geranyl diphosphate + Isopentenyl diphosphate => Farnesyl diphosphate + Diphosphate  (cytosol)

20. Octaprenyl pyrophosphate synthase, EC 2.5.1.90
   Farnesyl diphosphate + 5 Isopentenyl diphosphate => All-trans-Octaprenyl diphosphate + 5 Diphosphate  (cytosol)

21. 1,4-dihydroxy-2-naphthoate octaprenyltransferase
   1,4-Dihydroxy-2-naphthoate + All-trans-Octaprenyl diphosphate => 2-Demethylmenaquinone 8 + CO2 + H+ + Diphosphate  (cytosol)

22. S-adenosylmethione:2-demethylmenaquinone methyltransferase
   2-Demethylmenaquinone 8 + S-Adenosyl-L-methionine => S-Adenosyl-L-homocysteine + H+ + Menaquinone 8  (cytosol)

23. NAD diphosphatase, EC 3.6.1.9
   H2O + NAD+ => AMP + 2 H+ + NMN  (cytosol)
   Genes: WP_012751669.1

24. Nicotinamide-nucleotide adenylyltransferase, EC 2.7.7.18
   ATP + H+ + NMN => NAD+ + Diphosphate  (cytosol)
   Genes: WP_012751298.1

25. Nicotinamide-nucleotide amidase, EC 3.5.1.42
   H2O + NMN => Ammonium + Nicotinate D-ribonucleotide  (cytosol)

26. NAD synthase (nh3), EC 6.3.1.5
   ATP + Deamino-NAD+ + Ammonium => AMP + H+ + NAD+ + Diphosphate  (cytosol)
   Genes: WP_012751793.1

27. Naphthoate synthase, EC 4.1.3.36
   O-Succinylbenzoyl-CoA => CoA + 1,4-Dihydroxy-2-naphthoate  (cytosol)

28. Pyridoxal kinase, EC 2.7.1.35
   ATP + Pyridoxal => ADP + H+ + Pyridoxal 5'-phosphate  (cytosol)

29. Riboflavin kinase, EC 2.7.1.26
   ATP + Riboflavin => ADP + FMN + H+  (cytosol)
   Genes: WP_012751710.1

30. FMN adenylyltransferase, EC 2.7.7.2
   ATP + FMN + H+ => FAD + Diphosphate  (cytosol)
   Genes: WP_012751710.1

31. Ribosylnicotinamide kinase, EC 2.7.1.22
   ATP + N Ribosylnicotinamide C11H15N2O5 => ADP + H+ + NMN  (cytosol)

32. Thiamine kinase, EC 2.7.1.89
   ATP + Thiamin => ADP + H+ + Thiamin monophosphate  (cytosol)
   Genes: WP_012751846.1

33. Thiamine-phosphate kinase, EC 2.7.4.16
   ATP + Thiamin monophosphate => ADP + Thiamine diphosphate  (cytosol)